One subsystem of AGORA2 Klebsiella pneumoniae UHKPC24, a genome-scale metabolic model of Klebsiella pneumoniae UHKPC24, version 2.01: 47 reactions and 103 genes.
Reactions are grouped by the subsystem they have in other AGORA2 strains.

1. 1-Pyrroline-4-hydroxy-2-carboxylate aminohydrolase (decyclizing), EC 3.5.4.22
   1-Pyrroline-4-hydroxy-2-carboxylate + H2O + H+ <=> 2,5-Dioxopentanoate + Ammonium  (cytoplasm)
   Genes: HK35_RS19150 or WP_004152032.1

2. trans-4-Hydroxy-L-proline 2-epimerase, EC 5.1.1.8
   trans-4-hydroxy-L-proline <=> cis-4-Hydroxy-D-proline  (cytoplasm)
   Genes: WP_002912648.1

3. 5-deoxyadenosine nuclosidase
   5-Deoxyadenosine + H2O => 5-deoxyribose + Adenine  (cytoplasm)

4. acetylglutamate kinase, EC 2.7.2.8
   N-acetyl-L-glutamate(2-) + ATP => N-acetyl-L-gamma-glutamyl phosphate(3-) + ADP  (cytoplasm)
   Genes: WP_002883014.1 or HK35_RS24315 or HK35_RS24315 or WP_002883014.1

5. N-acetylornithine carbamoyltransferase, EC 2.1.3.9
   N(2)-acetyl-L-ornithine + Carbamoyl phosphate => N-Acetyl-L-citrulline + phosphate  (cytoplasm)
   Genes: WP_002893604.1 or WP_002895757.1 or WP_002893603.1 or WP_002895753.1 or WP_002916513.1 or HK35_RS22710 or HK35_RS05410 or WP_002913734.1

6. Trans-aconitate methyltransferase, EC 2.1.1.144
   trans-Aconitate + S-Adenosyl-L-methionine => E-3-carboxy-2-pentenedioate 6-methyl ester + S-Adenosyl-L-homocysteine  (cytoplasm)
   Genes: HK35_RS15220 or WP_004151628.1

7. S-Adenosyl-L-methionine:[myelin-basic-protein]-arginine N-omega methyltransferase
   S-Adenosyl-L-methionine + [Myeline basic protein] L-arginine <=> S-Adenosyl-L-homocysteine + H+ + [Myeline basic protein] N(omega)-methyl-L-arginine  (cytoplasm)
   Genes: WP_004151753.1 or WP_002894756.1

8. acetylornithine transaminase, EC 2.6.1.11
   N(2)-acetyl-L-ornithine + 2-Oxoglutarate <=> 2-acetamido-5-oxopentanoate + L-glutamate  (cytoplasm)
   Genes: WP_004151572.1 or HK35_RS23360

9. glutamate 5-kinase, EC 2.7.2.11
   ATP + L-glutamate => ADP + L-Glutamate 5-phosphate  (cytoplasm)
   Genes: WP_004144574.1 or HK35_RS25595 or WP_002915859.1 or HK35_RS02555

10. Glutamate-5-semialdehyde dehydrogenase, reversible, EC 1.2.1.41
   L-Glutamate 5-phosphate + H+ + NADPH <=> L-Glutamate 5-semialdehyde + NADP+ + phosphate  (cytoplasm)
   Genes: HK35_RS25600

11. Adenosylmethionine Decarboxylase, EC 4.1.1.50
   S-Adenosyl-L-methionine + H+ => S-Adenosylmethioninamine + CO2  (cytoplasm)
   Genes: HK35_RS13210

12. allophanate hydrolase, EC 3.5.1.54
   Allophanate + H2O + 3 H+ => 2 CO2 + 2 Ammonium  (cytoplasm)
   Genes: HK35_RS14575 and HK35_RS14580

13. amidase, EC 3.5.1.4
   4-Guanidinobutanamide + H2O => 4-Guanidinobutanoate + Ammonium  (cytoplasm)
   Genes: HK35_RS20415 or HK35_RS02990

14. 4-Guanidinobutanoate amidinohydrolase
   4-Guanidinobutanoate + H2O <=> 4-Aminobutanoate + Urea  (cytoplasm)
   Genes: WP_002894156.1 or HK35_RS02850 or WP_002920241.1 or HK35_RS23390 or HK35_RS10375

15. L-Arginine:glycine amidinotransferase
   4-Aminobutanoate + L-arginine <=> 4-Guanidinobutanoate + Ornithine  (cytoplasm)
   Genes: HK35_RS22715 or HK35_RS12585 or WP_002887897.1 or HK35_RS24285 or WP_002913732.1

16. urease, EC 3.5.1.5
   H2O + 2 H+ + Urea => CO2 + 2 Ammonium  (cytoplasm)
   Genes: (HK35_RS16315 and HK35_RS16320 and HK35_RS16325) or (HK35_RS16330 and (HK35_RS16310 or WP_002916869.1) and (HK35_RS16335 or WP_004150924.1) and (HK35_RS16340 or WP_002916877.1))

17. amidase, EC 3.5.1.4
   H2O + 2-Phenylacetamide => Ammonium + phenylacetate  (cytoplasm)
   Genes: HK35_RS02990 or HK35_RS20415

18. amidase, EC 3.5.1.4
   Acetamide + H2O => Acetate + Ammonium  (cytoplasm)
   Genes: HK35_RS20415 or HK35_RS02990

19. amidase, EC 3.5.1.4
   Acrylamide + H2O => acrylate + Ammonium  (cytoplasm)
   Genes: HK35_RS20415 or HK35_RS02990

20. arginine decarboxylase, EC 4.1.1.19
   L-arginine + H+ => agmatinium(2+) + CO2  (cytoplasm)
   Genes: HK35_RS05315 or WP_002916576.1

21. agmatinase, EC 3.5.3.11
   agmatinium(2+) + H2O => Putrescine + Urea  (cytoplasm)
   Genes: HK35_RS05320 or WP_002916572.1 or WP_004151024.1

22. Spermidine:putrescine 4-aminobutyltransferase
   Putrescine + Spermidine <=> trimethylenediaminium + Homospermidine  (cytoplasm)
   Genes: HK35_RS24240

23. Putrescine:putrescine 4-aminobutyltransferase (ammonia-forming)
   2 Putrescine <=> Homospermidine + Ammonium  (cytoplasm)
   Genes: HK35_RS24240

24. Putrescine Transaminase, EC 2.6.1.29
   2-Oxoglutarate + Putrescine => 4-Aminobutanal + L-glutamate  (cytoplasm)
   Genes: HK35_RS0126775 or WP_004174227.1

25. Arginine racemase
   L-arginine <=> D-arginine  (cytoplasm)
   Genes: HK35_RS15380 or HK35_RS07865

26. Arginine succinyltransferase, EC 2.3.1.109
   L-arginine + Succinyl-CoA => CoA + H+ + N2-Succinyl-L-arginine  (cytoplasm)
   Genes: WP_002902981.1 or HK35_RS03455 or HK35_RS24715 or WP_002901491.1

27. Succinylarginine dihydrolase, EC 2.6.1.69
   2 H2O + 2 H+ + N2-Succinyl-L-arginine => CO2 + 2 Ammonium + N2-Succinyl-L-ornithine  (cytoplasm)
   Genes: WP_002903055.1 or HK35_RS03445 or HK35_RS24725 or WP_002901534.1

28. Succinylornithine transaminase, EC 2.6.1.81
   2-Oxoglutarate + N2-Succinyl-L-ornithine => L-glutamate + N2-Succinyl-L-glutamate 5-semialdehyde  (cytoplasm)
   Genes: HK35_RS24710 or HK35_RS03460

29. Succinylglutamic semialdehyde dehydrogenase, EC 1.2.1.71
   H2O + NAD+ + N2-Succinyl-L-glutamate 5-semialdehyde => 2 H+ + NADH + N2-Succinyl-L-glutamate  (cytoplasm)
   Genes: HK35_RS24720 or HK35_RS03450

30. Succinylglutamate desuccinylase, EC 3.5.1.96
   H2O + N2-Succinyl-L-glutamate => L-glutamate + Succinate  (cytoplasm)
   Genes: HK35_RS24730 or HK35_RS03440 or WP_002903056.1 or WP_002901538.1 or HK35_RS24730 or HK35_RS03440 or WP_002901538.1 or WP_002903056.1

31. Creatinine iminohydrolase
   creatinine + H2O + H+ <=> N-Methylhydantoin + Ammonium  (cytoplasm)
   Genes: WP_002912441.1 or HK35_RS24995 or WP_002901778.1

32. L-Erythro-4-Hydroxyglutamate:2-Oxoglutarate Aminotransferase, EC 2.6.1.1
   2-Oxoglutarate + erythro-4-hydroxy-L-glutamate(1-) => 4-hydroxy-2-oxoglutarate(2-) + L-glutamate  (cytoplasm)
   Genes: HK35_RS00785 or HK35_RS18150 or HK35_RS19505 or HK35_RS18155 or HK35_RS03730

33. 2-dehydro-3-deoxy-phosphogluconate aldolase, EC 4.1.2.14
   4-hydroxy-2-oxoglutarate(2-) <=> glyoxylate + Pyruvate  (cytoplasm)
   Genes: ((HK35_RS02180 or HK35_RS04835) and HK35_RS02180) or HK35_RS02180 or HK35_RS04835

34. gamma-glutamyl-gamma aminobutyric acid dehydrogenase, EC 1.2.1.-
   gamma-glutamyl-gamma-butyraldehyde + H2O + NADP+ <=> gamma-glutamyl-gamma aminobutyric acid + 2 H+ + NADPH  (cytoplasm)
   Genes: HK35_RS01475 or WP_004884666.1 or HK35_RS21435 or WP_002913227.1 or WP_002920570.1 or HK35_RS23630

35. Gamma-glutamyl-gamma aminobutyric acid dehydrogenase, NAD, EC 1.2.1.-
   gamma-glutamyl-gamma-butyraldehyde + H2O + NAD+ <=> gamma-glutamyl-gamma aminobutyric acid + 2 H+ + NADH  (cytoplasm)
   Genes: HK35_RS01475 or WP_004884666.1 or HK35_RS21435 or WP_002913227.1 or WP_002920570.1 or HK35_RS23630

36. methylthioadenosine nucleosidase, EC 3.2.2.16
   5-Methylthioadenosine + H2O => 5-Methylthio-D-ribose + Adenine  (cytoplasm)
   Genes: HK35_RS20780 and HK35_RS20780

37. 5-methylthioribose kinase, EC 2.7.1.100
   5-Methylthio-D-ribose + ATP => 5-Methylthio-5-deoxy-D-ribose 1-phosphate + ADP + H+  (cytoplasm)
   Genes: HK35_RS02820 or WP_004198308.1

38. 5-Methylthioribose-1-Phosphate Isomerase, EC 5.3.1.23
   5-Methylthio-5-deoxy-D-ribose 1-phosphate <=> 5-Methylthio-5-deoxy-D-ribulose 1-phosphate  (cytoplasm)
   Genes: HK35_RS02825

39. 5-Methylthio-5-Deoxy-D-Ribulose 1-Phosphate Dehydratase, EC 4.2.1.109
   5-Methylthio-5-deoxy-D-ribulose 1-phosphate => 2,3-diketo-5-methylthio-1-phosphopentane + H2O  (cytoplasm)
   Genes: HK35_RS02865

40. L-ProlineNADP+ 5-oxidoreductase, EC 1.5.1.2
   NADP+ + L-proline <=> 1-Pyrroline-5-carboxylate + 2 H+ + NADPH  (cytoplasm)
   Genes: WP_002890227.1 or HK35_RS18955

41. L-ProlineNAD+ 5-Oxidoreductase, EC 1.5.1.2, 1.5.99.8
   NAD+ + L-proline => 1-Pyrroline-5-carboxylate + 2 H+ + NADH  (cytoplasm)
   Genes: HK35_RS18955 or WP_002890227.1

42. Proline Dehydrogenase, EC 1.5.-.-, 1.5.99.8
   FAD + L-proline => 1-Pyrroline-5-carboxylate + FADH2 + H+  (cytoplasm)
   Genes: HK35_RS01595

43. Proline dehydrogenase (trans-4-Hydroxy-L-proline), EC 1.5.99.8
   trans-4-hydroxy-L-proline + FAD <=> L-1-Pyrroline-3-hydroxy-5-carboxylate + FADH2 + H+  (cytoplasm)
   Genes: HK35_RS01595

44. Glutathionylspermidine amidase, EC 3.5.1.78
   Glutathionylspermidine + H2O => Reduced glutathione + Spermidine  (cytoplasm)
   Genes: HK35_RS16050 or HK35_RS12200

45. Glutathionylspermidine synthetase, EC 6.3.1.8
   ATP + Reduced glutathione + Spermidine => ADP + Glutathionylspermidine + H+ + phosphate  (cytoplasm)
   Genes: HK35_RS16050

46. Spermidine acetyltransferase, EC 2.3.1.57
   Acetyl-CoA + Spermidine => N(1)-acetylspermidinium(2+) + CoA + H+  (cytoplasm)
   Genes: WP_002903719.1 or HK35_RS11915

47. Spermidine acetyltransferase (N8), EC 2.3.1.57, 2.6.1.29
   Acetyl-CoA + Spermidine => CoA + H+ + N(8)-acetylspermidinium(2+)  (cytoplasm)
   Genes: WP_002903719.1 or HK35_RS11915

Genes: HK35_RS19150, WP_004152032.1, WP_002894156.1, HK35_RS02850, WP_002920241.1, HK35_RS23390, HK35_RS10375, WP_002912648.1, WP_002883014.1, HK35_RS24315, WP_002893604.1, WP_002895757.1, WP_002893603.1, WP_002895753.1, WP_002916513.1, HK35_RS22710, HK35_RS05410, WP_002913734.1, HK35_RS15220, WP_004151628.1, WP_004151572.1, HK35_RS23360, HK35_RS13210, HK35_RS05320, WP_002916572.1, WP_004151024.1, HK35_RS14575, HK35_RS14580, HK35_RS20415, HK35_RS02990, HK35_RS22715, HK35_RS12585, WP_002887897.1, HK35_RS24285, WP_002913732.1, HK35_RS05315, WP_002916576.1, HK35_RS15380, HK35_RS07865, WP_002902981.1, HK35_RS03455, HK35_RS24715, WP_002901491.1, WP_002912441.1, HK35_RS24995, WP_002901778.1, HK35_RS02180, HK35_RS04835, HK35_RS00785, HK35_RS18150, HK35_RS19505, HK35_RS18155, HK35_RS03730, HK35_RS25600, HK35_RS01475, WP_004884666.1, HK35_RS21435, WP_002913227.1, WP_002920570.1, HK35_RS23630, WP_004144574.1, HK35_RS25595, WP_002915859.1, HK35_RS02555, HK35_RS16050, HK35_RS12200, WP_004151753.1, WP_002894756.1, HK35_RS02865, HK35_RS20780, HK35_RS02825, HK35_RS02820, WP_004198308.1, WP_002890227.1, HK35_RS18955, HK35_RS01595, HK35_RS24240, HK35_RS0126775, WP_004174227.1, WP_002903055.1, HK35_RS03445, HK35_RS24725, WP_002901534.1, HK35_RS24730, HK35_RS03440, WP_002903056.1, WP_002901538.1, HK35_RS24720, HK35_RS03450, HK35_RS24710, HK35_RS03460, WP_002903719.1, HK35_RS11915, HK35_RS16315, HK35_RS16320, HK35_RS16325, HK35_RS16330, HK35_RS16310, WP_002916869.1, HK35_RS16335, WP_004150924.1, HK35_RS16340, WP_002916877.1

Subsystem: Arginine and proline metabolism